One subsystem of Hyphomicrobium-nitrativorans (paromita98/RECONSTRUCTION-OF-GENOME-SCALE-METABOLIC-MODEL), a genome-scale metabolic model of Hyphomicrobium nitrativorans: 8 reactions and 11 genes.

1. quinone reductase, EC 1.6.5.2
   H+ + NADH + 2-Demethylmenaquinone 8 -> NAD + 2-Demethylmenaquinol 8  (cytosol)

2. ubiquinol---cytochrome-c reductase, EC 7.1.1.8, 1.10.2.2
   2 Cytochrome c3+ [extracellular space] + Ubiquinol-8 [extracellular space] -> 2 H+ [cytosol] + 2 Cytochrome c2+ [extracellular space] + Ubiquinone-8 [extracellular space]
   Genes: NC_022997_1_3078901_3077720

3. Ferrocytochrome-c:oxygen oxidoreductase, EC 1.9.3.1
   4 H+ + O2 + 4 Cytochrome c2+ -> 2 H2O + 4 Cytochrome c3+  (cytosol)
   Genes: (NC_022997_1_1080547_1078544 or NC_022997_1_1151813_1153423 or NC_022997_1_1652469_1653899 or NC_022997_1_2882201_2880372) and NC_022997_1_1155467_1156417

4. Ubiquinol:ferricytochrome-c oxidoreductase, EC 7.1.1.8, 1.10.2.2
   2 Cytochrome c3+ + QH2 -> 2 H+ + 2 Cytochrome c2+ + Q  (cytosol)
   Genes: NC_022997_1_3078901_3077720

5. cytochrome-c reductase (menaquinol 7: 3 protons), EC 7.1.1.8, 1.10.2.2
   H+ [cytosol] + 2 Cytochrome c3+ [cytosol] + mql7 [cytosol] <-> 2 Cytochrome c2+ [cytosol] + 3 H+ [extracellular space] + Menaquinone 7 [cytosol]
   Genes: NC_022997_1_3078901_3077720

6. quinone reductase, EC 1.6.5.2
   H+ + NADH + Menaquinone 7 -> NAD + mql7  (cytosol)

7. NADH:ubiquinone oxidoreductase, EC 1.6.5.9
   H+ + NADH + Q -> NAD + QH2  (cytosol)
   Genes: (NC_022997_1_2661061_2659628 or NC_022997_1_3335278_3334091) and NC_022997_1_3326978_3325806 and NC_022997_1_3329219_3327303 and NC_022997_1_3331882_3330875

8. cytochrome-c reductase (ubiquinol8: 4 protons translocated), EC 7.1.1.8, 1.10.2.2
   2 Cytochrome c3+ [cytosol] + Ubiquinol-8 [cytosol] -> 2 Cytochrome c2+ [cytosol] + 2 H+ [extracellular space] + Ubiquinone-8 [cytosol]
   Genes: NC_022997_1_3078901_3077720

Subsystem: Fe(II) oxidation